# Cardiolipin Biosynthesis CL(i-12:0/21:0/a-21:0/i-21:0) (SMP0339068)

Organism: Mus musculus
Category: Metabolite Pathway / Metabolic

## Reactions among these elements
1. Dihydroxyacetone phosphate + NADH => Glycerol 3-phosphate + NAD; catalysed by Glycerol-3-phosphate dehydrogenase [NAD(+)], cytoplasmic (Gpd1)
2. Isododecanoyl-CoA + Glycerol 3-phosphate => Coenzyme A + LysoPA(i-12:0/0:0); catalysed by Glycerol-3-phosphate acyltransferase

## Proteins
Glycerol-3-phosphate dehydrogenase [NAD(+)], cytoplasmic (Gpd1, P13707); Glycerol-3-phosphate dehydrogenase [NAD(+)], cytoplasmic (Gpd1, Q5DTS5); 1-Acyl-sn-glycerol-3-phosphate acyltransferase epsilon (Agpat5, Q9D1E8); 1-acyl-sn-glycerol-3-phosphate acyltransferase epsilon (Agpat5, Q8CGN6); Phosphatidate cytidylyltransferase 2 (Cds2, Q99L43); Phosphatidate cytidylyltransferase 2 (Cds2, Q6NSU1); CDP-diacylglycerol--glycerol-3-phosphate 3-phosphatidyltransferase, mitochondrial (Pgs1, Q8BHF7); CDP-diacylglycerol--glycerol-3-phosphate 3-phosphatidyltransferase, mitochondrial (Pgs1, Q8R4R7); Phosphatidylglycerophosphatase and protein-tyrosine phosphatase 1 (Ptpmt1, Q66GT5); Phosphatidylglycerophosphatase and protein-tyrosine phosphatase 1 (Ptpmt1, Q9D622); Glycerol-3-phosphate acyltransferase; Cardiolipin synthase

## Genes in the diagram
Gpam, Crls1

## Metabolites
CDP-DG(a-21:0/i-21:0); Coenzyme A; Cytidine monophosphate; Cytidine triphosphate; Dihydroxyacetone phosphate; Glycerol 3-phosphate; Heneicosanoyl-CoA; Hydrogen Ion; Isododecanoyl-CoA; LysoPA(i-12:0/0:0); NAD; NADH; PG(16:0/16:0); Phosphate; Pyrophosphate; Water

## Description
Cardiolipin (CL) is an important component of the inner mitochondrial membrane where it constitutes about 20% of the total lipid composition. It is essential for the optimal function of numerous enzymes that are involved in mitochondrial energy metabolism (Wikipedia). Cardiolipin biosynthesis occurs mainly in the mitochondria, but there also exists an alternative synthesis route for CDP-diacylglycerol that takes place in the endoplasmic reticulum. This second route may supplement this pathway. All membrane-localized enzymes are coloured dark green in the image. First, dihydroxyacetone phosphate (or glycerone phosphate) from glycolysis is used by the cytosolic enzyme glycerol-3-phosphate dehydrogenase [NAD(+)] to synthesize sn-glycerol 3-phosphate. Second, the mitochondrial outer membrane enzyme glycerol-3-phosphate acyltransferase esterifies an acyl-group to the sn-1 position of sn-glycerol 3-phosphate to form 1-acyl-sn-glycerol 3-phosphate (lysophosphatidic acid or LPA). Third, the enzyme 1-acyl-sn-glycerol-3-phosphate acyltransferase converts LPA into phosphatidic acid (PA or 1,2-diacyl-sn-glycerol 3-phosphate) by esterifying an acyl-group to the sn-2 position of the glycerol backbone. PA is then transferred to the inner mitochondrial membrane to continue cardiolipin synthesis. Fourth, magnesium-dependent phosphatidate cytidylyltransferase catalyzes the conversion of PA into CDP-diacylglycerol. Fifth, CDP-diacylglycerol--glycerol-3-phosphate 3-phosphatidyltransferase synthesizes phosphatidylglycerophosphate (PGP). Sixth, phosphatidylglycerophosphatase and protein-tyrosine phosphatase dephosphorylates PGP to form phosphatidylglycerol (PG). Last, cardiolipin synthase catalyzes the synthesis of cardiolipin by transferring a phosphatidyl group from a second CDP-diacylglycerol to PG. It requires a divalent metal cation cofactor.

## References
PMID 3027100, PMID 3755721, PMID 3015943, PMID 1721057, PMID 16682971, PMID 16141072